One subsystem of Lactobacillus rhamnosus strain Lrh7 (Tjmoutinho/Lactobacillus), a genome-scale metabolic model of Lacticaseibacillus rhamnosus: 3 reactions and 4 genes.
The model file names no subsystems; reactions are grouped by the subsystem or pathway that their identifiers have in BiGG, VMH, KEGG or MetaCyc, so a group may be only a fragment of its pathway.

1. ATP:acetate phosphotransferase, EC 2.7.2.1, 2.7.2.15
   ATP + Acetate <-> ADP + Acetylphosphate  (cytosol)
   Genes: 47715_._152_._peg_._1597 or 47715_._152_._peg_._2566

2. acetyl-CoA:phosphate acetyltransferase, EC 2.3.1.8
   Phosphate + Acetyl-CoA <-> CoA + Acetylphosphate  (cytosol)
   Genes: 47715_._152_._peg_._2819

3. L-arginine:taurine amidinotransferase, EC 2.1.4.1
   L-Arginine + Taurine <-> Ornithine + Taurocyamine  (cytosol)
   Genes: 47715_._152_._peg_._2043

Genes: 47715_._152_._peg_._1597, 47715_._152_._peg_._2566, 47715_._152_._peg_._2043, 47715_._152_._peg_._2819

Subsystem: Taurine and hypotaurine metabolism